Butanoate metabolism in Saccharomyces cerevisiae S288C
Subsystem of The Consensus Genome-Scale Metabolic Model of Yeast (hongzhonglu/digital_cell_course), a genome-scale metabolic model of Saccharomyces cerevisiae S288C. It holds 4 reactions and 5 genes.

1. (R,R)-butanediol dehydrogenase (r_0003), EC 1.1.1.4
   (R,R)-2,3-butanediol + NAD <-> (R)-acetoin + H+ + NADH  (cytoplasm)
   Genes: BDH1

2. acetaldehyde condensation (r_0095), EC 4.1.1.-, 4.1.1.1, 4.1.1.43, 4.1.1.74
   2 acetaldehyde -> (R)-acetoin  (cytoplasm)
   Genes: PDC6 or PDC1 or PDC5
   Evidence: PMID 12902239

3. Acetoacetate:CoA ligase (AMP-forming) (r_4396), EC 6.2.1.16
   ATP + coenzyme A + acetoacetate -> acetoacetyl-CoA + AMP + diphosphate  (cytoplasm)
   Note: added after the Biolog update (PR #149); rhea:16117;acetoacetate_C Source

4. meso-2,3-butanediol dehydrogenase (r_4763), EC 1.1.1.-
   NAD + meso-2,3-butanediol <-> H+ + NADH + acetoin  (cytoplasm)
   Genes: BDH2 or BDH1
   Note: New rxns from databases curation (PR #304)

Genes: BDH1, PDC6, PDC1, PDC5, BDH2